Arginine and proline metabolism in Borrelia burgdorferi (strain ZS7)
Subsystem of Path2Models BMID000000141598, a genome-scale metabolic model of Borrelia burgdorferi (strain ZS7). It holds 3 reactions and 2 genes.
The model assigns no subsystems; reactions are grouped by the KEGG pathway of their KEGG reaction, so a group may be only a fragment of its pathway. Arrows are two-way because the pipeline did not curate directions.

1. Carbamoyl-phosphate:L-ornithine carbamoyltransferase (MNXR3940_i), EC 2.1.3.3
   H(+) + L-citrulline zwitterion + phosphate <=> L-ornithinium(1+) + carbamoyl phosphate(2-)  (intracellular)
   Genes: BbuZS7_0872

2. L-Arginine iminohydrolase (MNXR777_i), EC 3.5.3.15, 3.5.3.6
   H2O + L-argininium(1+) <=> NH4(+) + L-citrulline zwitterion  (intracellular)
   Genes: BbuZS7_0871

3. L-Arginine,NADPH:oxygen oxidoreductase (nitric-oxide-forming) (MNXR7577_i), EC 1.14.13.165, 1.14.13.39
   4 H2O + 2 L-citrulline zwitterion + 2 nitric oxide + 3 NADP(+) <=> H(+) + 4 dioxygen + 3 NADPH + 2 L-argininium(1+)  (intracellular)
   Genes: BbuZS7_0871

Genes: BbuZS7_0872, BbuZS7_0871